Pentose and glucuronate interconversions in Escherichia coli 2865200
Subsystem of AGORA2 Escherichia coli 2865200, a genome-scale metabolic model of Escherichia coli 2865200, version 2.01. It holds 29 reactions and 45 genes.

- 2-Dehydro-3-deoxy-L-pentonate ⇌ glycolaldehyde + Pyruvate in the cytosol. 2-dehydro-3-deoxy-D-pentonate aldolase, encoded by WP_001198699.1.
- 2-Dehydro-3-deoxy-D-fuconate ⇌ (R)-lactaldehyde + Pyruvate in the cytosol. 2-Dehydro-3-deoxy-D-fuconate glycolaldehyde, encoded by WP_001198699.1.
- H+ + (R)-lactaldehyde + NADH ⇌ (R)-propane-1,2-diol + NAD+ in the cytosol. lacaldehyde reductase (R-propane-1,2-diol forming) (EC 1.1.1.77), encoded by WP_000013588.1 or EC2865200_RS10510.
- D-ribulose 5-phosphate(2-) ⇌ D-Arabinose 5-phosphate in the cytosol. arabinose-5-phosphate isomerase (EC 5.3.1.13), encoded by EC2865200_RS08335 or EC2865200_RS10290.
- D-Arabinose + ATP ⇌ ADP + D-Arabinose 5-phosphate + H+ in the cytosol. ATP:D-arabinose 5-phosphotransferase, encoded by EC2865200_RS05960.
- D-Altronate → 2-Dehydro-3-deoxy-D-gluconate + H2O in the cytosol. altronate hydrolase (EC 4.2.1.7), encoded by EC2865200_RS08865 or WP_001199376.1.
- 2-Dehydro-3-deoxy-D-gluconate + ATP → 2-Dehydro-3-deoxy-D-gluconate 6-phosphate + ADP + H+ in the cytosol. 2-dehydro-3-deoxygluconokinase (EC 2.7.1.178, 2.7.1.45), encoded by EC2865200_RS06885.
- 2-Dehydro-3-deoxy-D-gluconate + NAD+ ⇌ 2,5-Diketo-3-deoxy-D-gluconate + H+ + NADH in the cytosol. 2-deoxy-D-gluconate 3-dehydrogenase, encoded by WP_000603526.1 or EC2865200_RS10295.
- L-arabinose ⇌ L-Ribulose in the cytosol. L-arabinose isomerase (EC 5.3.1.4), encoded by (WP_000151734.1 or EC2865200_RS24280) or (EC2865200_RS13985 or WP_001170701.1 or EC2865200_RS16210).
- 2-Deoxy-D-gluconate + NAD+ ⇌ 3-Dehydro-2-deoxy-D-gluconate + H+ + NADH in the cytosol. 2-deoxy-D-gluconate 3-dehydrogenase, encoded by EC2865200_RS10295 or WP_000603526.1.
- D-ribose ⇌ D-ribulose in the cytosol. D ribose aldose ketose isomerase, encoded by EC2865200_RS17715.
- L-Galactono-1,4-lactone + O2 ⇌ L-ascorbate + Hydrogen peroxide + H+ in the cytosol. L-Galactono-1,4-lactone:oxygen 3-oxidoreductase, encoded by WP_000853969.1.
- gamma-D-Galactonolactone + H2O ⇌ D-Galactonate + H+ in the cytosol. D-Galactono-1,4-lactone hydroxyacylhydrolase, encoded by WP_000635545.1.
- ATP + D-Galacturonate ⇌ ADP + D-Galacturonate 1-phosphate in the cytosol. ATP:D-galacturonate 1-phosphotransferase, encoded by WP_001295424.1.
- D-glucuronate ⇌ D-Fructuronate in the cytosol. glucuronate isomerase (D-glucuronate) (EC 5.3.1.12), encoded by WP_001664764.1 or EC2865200_RS08860.
- D-Mannonate + NAD+ ⇌ D-Fructuronate + H+ + NADH in the cytosol. Mannonate oxidoreductase (EC 1.1.1.57), encoded by (EC2865200_RS02470 or EC2865200_RS16375) or WP_000208194.1.
- D-Galacturonate ⇌ D-Tagaturonate in the cytosol. glucuronate isomerase (D-galacturonate) (EC 5.3.1.12), encoded by EC2865200_RS08860 or WP_001664764.1.
- D-Altronate + NAD+ ⇌ H+ + NADH + D-Tagaturonate in the cytosol. tagaturonate reductase (EC 1.1.1.58), encoded by EC2865200_RS16510.
- 3-keto-L-gulonate-6-phosphate + H+ → CO2 + L-Xylulose 5-phosphate in the cytosol. 3-keto-L-gulonate 6-phosphate decarboxylase (EC 4.1.1.85), encoded by EC2865200_RS03515.
- L-Ribulose 5-phosphate ⇌ L-Xylulose 5-phosphate in the cytosol. L-ribulose-5-phosphate 3-epimerase (EC 5.1.3.22, 5.-.-.-), encoded by 1116026.3.3669_38.peg.
- D-Mannonate → 2-Dehydro-3-deoxy-D-gluconate + H2O in the cytosol. D-mannonate hydrolyase (EC 4.2.1.8), encoded by EC2865200_RS02475 or WP_000438591.1.
- ATP + D-ribulose 5-phosphate(2-) ⇌ ADP + H+ + D-Ribulose 1,5-bisphosphate in the cytosol. ATP:D-ribulose-5-phosphate 1-phosphotransferase (EC 2.7.1.19), encoded by WP_001274680.1 or EC2865200_RS02110.
- L-Ribulose 5-phosphate ⇌ D-xylulose 5-phosphate(2-) in the cytosol. L-ribulose-phosphate 4-epimerase (EC 5.1.3.4), encoded by WP_001170846.1 or EC2865200_RS24285 or WP_000888668.1.
- ATP + L-xylulose ⇌ ADP + H+ + L-Xylulose 1-phosphate in the cytosol. Rhamnulokinase (EC 2.7.1.5), encoded by EC2865200_RS04925 or WP_000144050.1.
- UDPglucose ⇌ H2O + UDP-4-dehydro-6-deoxy-D-glucose in the cytosol. UDP-glucose 4,6-hydro-lyase (UDP-4-dehydro-6-deoxy-D-glucose-forming), encoded by EC2865200_RS02475 or WP_000438591.1.
- H2O + 2 NAD+ + UDPglucose ⇌ 3 H+ + 2 NADH + UDP-D-glucuronate in the cytosol. UDPglucoseNAD+ oxidoreductase (EC 1.1.1.22), encoded by EC2865200_RS14225 or WP_000704848.1.
- aldehydo-D-xylose ⇌ D-xylulose in the cytosol. xylose isomerase (EC 5.3.1.5), encoded by (WP_001149592.1 or EC2865200_RS06675) or (EC2865200_RS04350 or WP_000790009.1).
- 3-dehydro-L-gulonate + NADP+ ⇌ (4R,5S)-4,5,6-trihydroxy-2,3-dioxohexanoate + H+ + NADPH in the cytosol. 3-Dehydro-L-gulonate:NAD+ 2-oxidoreductase (EC 1.1.1.130), encoded by (EC2865200_RS06630 or WP_001710893.1) or (WP_001710893.1 or EC2865200_RS06630).
- (4R,5S)-4,5,6-trihydroxy-2,3-dioxohexanoate + H+ + NADH → 3-dehydro-L-gulonate + NAD+ in the cytosol. 2,3 dioxo-L-gulonate reductase (EC 1.1.1.-), encoded by (WP_001710893.1 or EC2865200_RS06630) or (WP_001710893.1 or EC2865200_RS06630).